# Cardiolipin Biosynthesis CL(14:0/i-16:0/a-21:0/i-21:0) (SMP0278090)

Organism: Mus musculus
Category: Metabolite Pathway / Metabolic

## Description
Cardiolipin (CL) is an important component of the inner mitochondrial membrane where it constitutes about 20% of the total lipid composition. It is essential for the optimal function of numerous enzymes that are involved in mitochondrial energy metabolism (Wikipedia). Cardiolipin biosynthesis occurs mainly in the mitochondria, but there also exists an alternative synthesis route for CDP-diacylglycerol that takes place in the endoplasmic reticulum. This second route may supplement this pathway. All membrane-localized enzymes are coloured dark green in the image. First, dihydroxyacetone phosphate (or glycerone phosphate) from glycolysis is used by the cytosolic enzyme glycerol-3-phosphate dehydrogenase [NAD(+)] to synthesize sn-glycerol 3-phosphate. Second, the mitochondrial outer membrane enzyme glycerol-3-phosphate acyltransferase esterifies an acyl-group to the sn-1 position of sn-glycerol 3-phosphate to form 1-acyl-sn-glycerol 3-phosphate (lysophosphatidic acid or LPA). Third, the enzyme 1-acyl-sn-glycerol-3-phosphate acyltransferase converts LPA into phosphatidic acid (PA or 1,2-diacyl-sn-glycerol 3-phosphate) by esterifying an acyl-group to the sn-2 position of the glycerol backbone. PA is then transferred to the inner mitochondrial membrane to continue cardiolipin synthesis. Fourth, magnesium-dependent phosphatidate cytidylyltransferase catalyzes the conversion of PA into CDP-diacylglycerol. Fifth, CDP-diacylglycerol--glycerol-3-phosphate 3-phosphatidyltransferase synthesizes phosphatidylglycerophosphate (PGP). Sixth, phosphatidylglycerophosphatase and protein-tyrosine phosphatase dephosphorylates PGP to form phosphatidylglycerol (PG). Last, cardiolipin synthase catalyzes the synthesis of cardiolipin by transferring a phosphatidyl group from a second CDP-diacylglycerol to PG. It requires a divalent metal cation cofactor.

## References
PMID 3027100, PMID 3755721, PMID 3015943, PMID 1721057, PMID 16682971, PMID 16141072